One subsystem of model (mjenior/Klebsiella_2021), a genome-scale metabolic model of Klebsiella pneumoniae subsp. pneumoniae MGH 78578: 3 reactions and 4 genes.
The model file names no subsystems; reactions are grouped by the subsystem or pathway that their identifiers have in BiGG, VMH, KEGG or MetaCyc, so a group may be only a fragment of its pathway.

- ATP C10H12N5O13P3 + L-Glutamate + Ammonium → ADP C10H12N5O10P2 + L-Glutamine + H+ + Phosphate in the cytosol. Glutamine synthetase (EC 6.3.1.2), encoded by glnA or KPN_01021. Rhea 16172, 16171; KEGG R00253; MetaNetX MNXR100024.
- L-Glutamate + H2O + NAD+ ⇌ 2-Oxoglutarate + H+ + NADH + Ammonium in the cytosol. Glutamate dehydrogenase  NAD (EC 1.4.1.3, 1.4.1.2, 1.4.1.4), encoded by gdhA or KPN_01492. Rhea 15135, 15136; KEGG R00243; MetaNetX MNXR100085.
- L-Glutamate + H2O + NADP+ ⇌ 2-Oxoglutarate + H+ + NADPH + Ammonium in the cytosol. Glutamate dehydrogenase (NADP) (EC 1.4.1.13, 1.4.1.3, 1.4.1.4), encoded by gdhA or KPN_01492. Rhea 11613, 11614; KEGG R00248; MetaNetX MNXR100086.

Genes: glnA, KPN_01021, gdhA, KPN_01492

Subsystem: Glutamate metabolism